Cardiolipin Biosynthesis CL(a-13:0/i-20:0/a-17:0/i-14:0) (SMP0047898, PW048804)

Organism: Homo sapiens
Category: Disease

Reactions
1. NADH + Dihydroxyacetone phosphate + Hydrogen Ion => NAD + Glycerol 3-phosphate; enzyme: Glycerol-3-phosphate dehydrogenase [NAD(+)], cytoplasmic (GPD1)
2. Anteisotridecanoyl-CoA + Glycerol 3-phosphate => Coenzyme A + LPA(a-13:0/0:0); enzyme: Glycerol-3-phosphate acyltransferase 1, mitochondrial (GPAM)
3. LPA(a-13:0/0:0) + Isoeicosanoyl-CoA => Coenzyme A + PA(a-13:0/i-20:0); enzyme: 1-acyl-sn-glycerol-3-phosphate acyltransferase epsilon (AGPAT5)
4. Cytidine triphosphate + PA(a-13:0/i-20:0) => CDP-DG(a-13:0/i-20:0) + Pyrophosphate; enzyme: Phosphatidate cytidylyltransferase 2 (CDS2); EC 2.7.7.41
5. CDP-DG(a-13:0/i-20:0) + Glycerol 3-phosphate => Cytidine monophosphate + PGP(a-13:0/i-20:0); enzyme: CDP-diacylglycerol--glycerol-3-phosphate 3-phosphatidyltransferase, mitochondrial (PGS1); EC 2.7.8.5
6. Water + PGP(a-13:0/i-20:0) => PG(a-13:0/i-20:0) + Phosphate; enzyme: Phosphatidylglycerophosphatase and protein-tyrosine phosphatase 1 (PTPMT1)
7. CDP-DG(a-17:0/i-14:0) + PG(a-13:0/i-20:0) => Cytidine monophosphate + CL(a-13:0/i-20:0/a-17:0/i-14:0); enzyme: Cardiolipin synthase (CRLS1)

Linked pathways
Glycolysis via Dihydroxyacetone phosphate

Proteins
Phosphatidate cytidylyltransferase 2 (CDS2, O95674); Cardiolipin synthase (CRLS1, Q9UJA2); CDP-diacylglycerol--glycerol-3-phosphate 3-phosphatidyltransferase, mitochondrial (PGS1, Q32NB8); Glycerol-3-phosphate acyltransferase 1, mitochondrial (GPAM, Q9HCL2); Glycerol-3-phosphate dehydrogenase [NAD(+)], cytoplasmic (GPD1, P21695); Phosphatidylglycerophosphatase and protein-tyrosine phosphatase 1 (PTPMT1, Q8WUK0); 1-acyl-sn-glycerol-3-phosphate acyltransferase epsilon (AGPAT5, Q9NUQ2)

Metabolites
Anteisotridecanoyl-CoA; CDP-DG(a-13:0/i-20:0); CDP-DG(a-17:0/i-14:0); CL(a-13:0/i-20:0/a-17:0/i-14:0); Coenzyme A; Cytidine monophosphate; Cytidine triphosphate; Dihydroxyacetone phosphate; Glycerol 3-phosphate; Hydrogen Ion; Isoeicosanoyl-CoA; LPA(a-13:0/0:0); NAD; NADH; PA(a-13:0/i-20:0); PG(a-13:0/i-20:0); PGP(a-13:0/i-20:0); Phosphate; Pyrophosphate; Water

Summary
Cardiolipin (CL) is an important component of the inner mitochondrial membrane where it constitutes about 20% of the total lipid composition. It is essential for the optimal function of numerous enzymes that are involved in mitochondrial energy metabolism. (Wikipedia) Cardiolipin biosynthesis occurs mainly in the mitochondria, but there also exists an alternative synthesis route for CDP-diacylglycerol that takes place in the endoplasmic reticulum. This second route may supplement this pathway. All membrane-localized enzymes are coloured dark green in the image. First, dihydroxyacetone phosphate (or glycerone phosphate) from glycolysis is used by the cytosolic enzyme glycerol-3-phosphate dehydrogenase [NAD(+)] to synthesize sn-glycerol 3-phosphate. Second, the mitochondrial outer membrane enzyme glycerol-3-phosphate acyltransferase esterifies an acyl-group to the sn-1 position of sn-glycerol 3-phosphate to form 1-acyl-sn-glycerol 3-phosphate (lysophosphatidic acid or LPA). Third, the enzyme 1-acyl-sn-glycerol-3-phosphate acyltransferase converts LPA into phosphatidic acid (PA or 1,2-diacyl-sn-glycerol 3-phosphate) by esterifying an acyl-group to the sn-2 position of the glycerol backbone. PA is then transferred to the inner mitochondrial membrane to continue cardiolipin synthesis. Fourth, magnesium-dependent phosphatidate cytidylyltransferase catalyzes the conversion of PA into CDP-diacylglycerol. Fifth, CDP-diacylglycerol--glycerol-3-phosphate 3-phosphatidyltransferase synthesizes phosphatidylglycerophosphate (PGP). Sixth, phosphatidylglycerophosphatase and protein-tyrosine phosphatase dephosphorylates PGP to form phosphatidylglycerol (PG). Last, cardiolipin synthase catalyzes the synthesis of cardiolipin by transferring a phosphatidyl group from a second CDP-diacylglycerol to PG. It requires a divalent metal cation cofactor. Newly synthesized cardiolipins undergo remodeling, a process carried out by the enzyme tafazzin. A mutated tafazzin gene disrupts this post-synthetic remodeling and causes Barth syndrome (BTHS), an X-linked human disease (PMID: 16973164). BTHS patients seem to lack acyl specificity and consequently, many potential cardiolipin species can exist (PMID: 16226238).

References
PMID 16678169, PMID 21173190, PMID 22409430, PMID 18238778, PMID 16460752, PMID 24549054, PMID 7772607, PMID 14702039, PMID 17974005